Sulfur cycle - Schistosoma haematobium (urinary blood fluke)
KEGG pathway shx01320
Organism: Schistosoma haematobium (urinary blood fluke) (Eukaryotes > Animals > other Protostomes > Flatworms)
Genes are placed on KEGG's reference pathway by orthology. The organism may not use every step.
Class: Pathway map

Sulfur is one of the six most common chemical elements CHNOPS that constitute living organisms. This map shows a biogeochemical cycle of sulfur compounds and how different microorganisms are responsible for chemical transformations under different environments including atmospheric, hydrospheric and lithospheric environments. Details of chemical reactions and responsible enzymes are shown in map00920 for Sulfur metabolism. Here chemical transformations are represented by KEGG modules, including sulfur reduction from elemental sulfur to hydrogen sulfide by sulfur-reducing bacteria and archaea, sulfide oxidation from hydrogen sulfide to elemental sulfur by sulfur-oxidizing phototrophs, sulfur oxidataion from thiosulfate to sulfate by sulfur-oxidizing chemotrophs, dissimilatory sulfate reduction by sulfate-reducing bacteria and archaea, and assimilatory sulfate reduction by both prokaryotes and eukaryotes excluding animals.

Reactions:
* Sulfate => Adenylyl sulfate. ATP + Sulfate <=> Diphosphate + Adenylyl sulfate (R00529, EC 2.7.7.4). Catalysed by 3'-phosphoadenosine 5'-phosphosulfate synthase: PAPSS2 (MS3_00008517).
* Adenylyl sulfate => 3'-Phosphoadenylyl sulfate. ATP + Adenylyl sulfate <=> ADP + 3'-Phosphoadenylyl sulfate (R00509, EC 2.7.1.25). Catalysed by 3'-phosphoadenosine 5'-phosphosulfate synthase: PAPSS2.
